# Metabolic pathways - Komagataeibacter sucrofermentans (part 6 of 6)
KEGG pathway ksu01100
Organism: Komagataeibacter sucrofermentans (Prokaryotes > Bacteria > Alphaproteobacteria > Komagataeibacter)
Derived from the reference map by orthology, which does not show that the pathway is active here.

## Further reactions
Allantoate <=> (S)-Ureidoglycine. Allantoate + H2O <=> (S)-Ureidoglycine + Ammonia + CO2 (R02423, EC 3.5.3.9). Catalysed by allantoate deiminase: ACM0P6_13300.
Urea <=> HCO3-. Urea + 2 H2O <=> HCO3- + 2 Ammonia (R13420, EC 3.5.1.5). Catalysed by urease subunit alpha: ureC (ACM0P6_00820); urease subunit beta: ACM0P6_00815; urease subunit gamma: ACM0P6_00810.
HCO3- <=> CO2. HCO3- + H+ <=> CO2 + H2O (R10092, EC 4.2.1.1). Catalysed by carbonic anhydrase: ACM0P6_12535.
(S)-Ureidoglycine <=> Glycine. (S)-Ureidoglycine + Glyoxylate <=> Glycine + Oxalureate (R10908, EC 2.6.1.112). Catalysed by (S)-ureidoglycine---glyoxylate transaminase: ACM0P6_13305.
Maltose <=> D-Glucose. Amylose + n D-Glucose <=> n Maltose (R05196, EC 2.4.1.25). Catalysed by 4-alpha-glucanotransferase: malQ.
Naringenin <=> Naringenin 7-O-beta-D-glucoside. Naringenin 7-O-beta-D-glucoside + H2O <=> Naringenin + beta-D-Glucose (R13081, EC 3.2.1.21). Catalysed by beta-glucosidase: ACM0P6_11655, ACM0P6_12360.
Tyramine <=> 4-Hydroxyphenylacetaldehyde. Tyramine + H2O + Oxygen <=> 4-Hydroxyphenylacetaldehyde + Ammonia + Hydrogen peroxide (R02382, EC 1.4.3.4). Catalysed by monoamine oxidase: ACM0P6_01480.
(S)-4-Hydroxymandelonitrile <=> Dhurrin. Dhurrin + H2O <=> (S)-4-Hydroxymandelonitrile + beta-D-Glucose (R10035, EC 3.2.1.21). Catalysed by beta-glucosidase: ACM0P6_11655, ACM0P6_12360.
3-Dehydrosphinganine <=> Oxidized ceramide. 3-Dehydrosphinganine + Acyl-CoA <=> Oxidized ceramide + CoA (R13552, EC 2.3.1.-). Catalysed by bacterial ceramide synthase: ACM0P6_13500.
Reduced FMN <=> Dimethylbenzimidazole. Reduced FMN + Oxygen <=> Dimethylbenzimidazole + D-Erythrose 4-phosphate + H2O (R09083, EC 1.13.11.79). Catalysed by 5,6-dimethylbenzimidazole synthase: bluB (ACM0P6_08545).
S-(Hydroxymethyl)glutathione <=> S-Formylglutathione. S-(Hydroxymethyl)glutathione + NAD+ <=> S-Formylglutathione + NADH + H+ (R06983, EC 1.1.1.284). Catalysed by S-(hydroxymethyl)glutathione dehydrogenase / alcohol dehydrogenase: ACM0P6_00650, ACM0P6_03830, ACM0P6_16130.
S-Formylglutathione <=> Formate. S-Formylglutathione + H2O <=> Formate + Glutathione (R00527, EC 3.1.2.12). Catalysed by S-formylglutathione hydrolase: fghA (ACM0P6_03825), fghA (ACM0P6_16140).
Molybdoenzyme molybdenum cofactor <=> Guanylyl molybdenum cofactor. Molybdoenzyme molybdenum cofactor + GTP <=> Guanylyl molybdenum cofactor + Diphosphate (R11581, EC 2.7.7.77). Catalysed by molybdenum cofactor guanylyltransferase: ACM0P6_02445.
Dopamine <=> 3,4-Dihydroxyphenylacetaldehyde. Dopamine + H2O + Oxygen <=> 3,4-Dihydroxyphenylacetaldehyde + Ammonia + Hydrogen peroxide (R04300, EC 1.4.3.4). Catalysed by monoamine oxidase: ACM0P6_01480.
3-Methoxytyramine <=> 3-Methoxy-4-hydroxyphenylacetaldehyde. 3-Methoxytyramine + H2O + Oxygen <=> 3-Methoxy-4-hydroxyphenylacetaldehyde + Hydrogen peroxide + Ammonia (R04890, EC 1.4.3.4). Catalysed by monoamine oxidase: ACM0P6_01480.
5-Oxoproline <=> L-Glutamate. ATP + 5-Oxoproline + 2 H2O <=> ADP + Orthophosphate + L-Glutamate (R00251, EC 3.5.2.9). Catalysed by 5-oxoprolinase (ATP-hydrolysing) subunit A: ACM0P6_00670; 5-oxoprolinase (ATP-hydrolysing) subunit C: ACM0P6_00675.
Propanoate <=> Propanoyl-CoA. ATP + Propanoate + CoA <=> AMP + Diphosphate + Propanoyl-CoA (R00925, EC 6.2.1.17). Catalysed by propionyl-CoA synthetase: ACM0P6_14740.
Propanoate <=> Propanoyl phosphate. ATP + Propanoate <=> ADP + Propanoyl phosphate (R01353, EC 2.7.2.1). Catalysed by acetate kinase: ACM0P6_09260.
myo-Inositol 4-phosphate <=> myo-Inositol. myo-Inositol 4-phosphate + H2O <=> myo-Inositol + Orthophosphate (R01186, EC 3.1.3.25). Catalysed by myo-inositol-1(or 4)-monophosphatase: ACM0P6_00225, ACM0P6_10990.
4-Aminobutyraldehyde <=> 4-Aminobutanoate. 4-Aminobutyraldehyde + NADP+ + H2O <=> 4-Aminobutanoate + NADPH + H+ (R01986, EC 1.2.1.3). Catalysed by aldehyde dehydrogenase (NAD+): ACM0P6_06930.
4-Aminobutyraldehyde <=> 4-Aminobutanoate. 4-Aminobutyraldehyde + NAD+ + H2O <=> 4-Aminobutanoate + NADH + H+ (R02549, EC 1.2.1.3). Catalysed by aldehyde dehydrogenase (NAD+): ACM0P6_06930.
Spermidine <=> 1,3-Diaminopropane + 4-Aminobutyraldehyde. Spermidine + Oxygen + H2O <=> 1,3-Diaminopropane + 4-Aminobutyraldehyde + Hydrogen peroxide (R01914, EC 1.5.99.6). Catalysed by spermidine dehydrogenase: ACM0P6_06975.
Spermidine <=> 1,3-Diaminopropane + 4-Aminobutyraldehyde. Spermidine + Acceptor + H2O <=> 1,3-Diaminopropane + 4-Aminobutyraldehyde + Reduced acceptor (R01915, EC 1.5.99.6). Catalysed by spermidine dehydrogenase: ACM0P6_06975.
L-Noradrenaline <=> 3,4-Dihydroxymandelaldehyde. L-Noradrenaline + H2O + Oxygen <=> 3,4-Dihydroxymandelaldehyde + Ammonia + Hydrogen peroxide (R02532, EC 1.4.3.4). Catalysed by monoamine oxidase: ACM0P6_01480.
3,4-Dihydroxymandelaldehyde <=> L-Adrenaline. L-Adrenaline + H2O + Oxygen <=> 3,4-Dihydroxymandelaldehyde + Methylamine + Hydrogen peroxide (R02919, EC 1.4.3.4). Catalysed by monoamine oxidase: ACM0P6_01480.
L-Metanephrine <=> 3-Methoxy-4-hydroxyphenylglycolaldehyde. L-Metanephrine + H2O + Oxygen <=> 3-Methoxy-4-hydroxyphenylglycolaldehyde + Hydrogen peroxide + Methylamine (R04894, EC 1.4.3.4). Catalysed by monoamine oxidase: ACM0P6_01480.
3,4-Dihydroxymandelaldehyde <=> 3,4-Dihydroxyphenylethyleneglycol. 3,4-Dihydroxyphenylethyleneglycol + NAD+ <=> 3,4-Dihydroxymandelaldehyde + NADH + H+ (R04880, EC 1.1.1.1). Catalysed by S-(hydroxymethyl)glutathione dehydrogenase / alcohol dehydrogenase: ACM0P6_00650, ACM0P6_03830, ACM0P6_16130; alcohol dehydrogenase, propanol-preferring: adhP, ACM0P6_11220.
L-Normetanephrine <=> 3-Methoxy-4-hydroxyphenylglycolaldehyde. L-Normetanephrine + H2O + Oxygen <=> 3-Methoxy-4-hydroxyphenylglycolaldehyde + Ammonia + Hydrogen peroxide (R04893, EC 1.4.3.4). Catalysed by monoamine oxidase: ACM0P6_01480.
L-Glutamate 5-semialdehyde <=> L-Glutamate. L-Glutamate 5-semialdehyde + NAD+ + H2O <=> L-Glutamate + NADH + H+ (R00245, EC 1.2.1.88). Catalysed by RHH-type transcriptional regulator, proline utilization regulon repressor / proline dehydrogenase / delta 1-pyrroline-5-carboxylate dehydrogenase: putA.
3'-Phosphoadenylyl sulfate <=> Adenylyl sulfate. 3'-Phosphoadenylyl sulfate + H2O <=> Adenylyl sulfate + Orthophosphate (R00508, EC 3.1.3.7). Catalysed by 3'(2'), 5'-bisphosphate nucleotidase: cysQ (ACM0P6_05785).
sn-Glycerol 3-phosphate <=> Glycerone phosphate. sn-Glycerol 3-phosphate + NAD+ <=> Glycerone phosphate + NADH + H+ (R00842, EC 1.1.1.94). Catalysed by glycerol-3-phosphate dehydrogenase (NAD(P)+): ACM0P6_12995.
sn-Glycerol 3-phosphate <=> Glycerone phosphate. sn-Glycerol 3-phosphate + NADP+ <=> Glycerone phosphate + NADPH + H+ (R00844, EC 1.1.1.94). Catalysed by glycerol-3-phosphate dehydrogenase (NAD(P)+): ACM0P6_12995.
sn-Glycerol 3-phosphate <=> Glycerol. ATP + Glycerol <=> ADP + sn-Glycerol 3-phosphate (R00847, EC 2.7.1.30). Catalysed by glycerol kinase: glpK (ACM0P6_01195), glpK (ACM0P6_07025).
sn-Glycerol 3-phosphate <=> Glycerone phosphate. sn-Glycerol 3-phosphate + FAD <=> Glycerone phosphate + FADH2 (R00848, EC 1.1.5.3). Catalysed by glycerol-3-phosphate dehydrogenase: ACM0P6_00455, glpD (ACM0P6_01190).
sn-Glycerol 3-phosphate <=> 1-Acyl-sn-glycerol 3-phosphate. Acyl phosphate + sn-Glycerol 3-phosphate <=> 1-Acyl-sn-glycerol 3-phosphate + Orthophosphate (R12241, EC 2.3.1.275). Catalysed by acyl phosphate:glycerol-3-phosphate acyltransferase: plsY (ACM0P6_07170).
N-Acetyl-D-glucosamine 6-phosphate <=> D-Glucosamine 6-phosphate. N-Acetyl-D-glucosamine 6-phosphate + H2O <=> D-Glucosamine 6-phosphate + Acetate (R02059, EC 3.5.1.25). Catalysed by N-acetylglucosamine-6-phosphate deacetylase: nagA (ACM0P6_01420).
N-Acetyl-D-glucosamine 6-phosphate <=> N-Acetylmuramic acid 6-phosphate. (R)-Lactate + N-Acetyl-D-glucosamine 6-phosphate <=> N-Acetylmuramic acid 6-phosphate + H2O (R08555, EC 4.2.1.126). Catalysed by N-acetylmuramic acid 6-phosphate etherase: ACM0P6_00515.
3-(Methylthio)propanoate <=> 1,2-Dihydroxy-5-(methylthio)pent-1-en-3-one. 1,2-Dihydroxy-5-(methylthio)pent-1-en-3-one + Oxygen <=> 3-(Methylthio)propanoate + Formate + CO (R07363, EC 1.13.11.53). Catalysed by 1,2-dihydroxy-3-keto-5-methylthiopentene dioxygenase: ACM0P6_07265.
1-Aminocyclopropane-1-carboxylate <=> 2-Oxobutanoate. 1-Aminocyclopropane-1-carboxylate + H2O <=> 2-Oxobutanoate + Ammonia (R00997, EC 3.5.99.7). Catalysed by 1-aminocyclopropane-1-carboxylate deaminase: ACM0P6_15925.
Phytic acid <=> Inositol 1,2,3,5,6-pentakisphosphate. Phytic acid + H2O <=> Inositol 1,2,3,5,6-pentakisphosphate + Orthophosphate (R03372, EC 3.1.3.26). Catalysed by 4-phytase / acid phosphatase: ACM0P6_02400.
Globotriaosylceramide <=> Globoside. H2O + Globoside <=> N-Acetyl-D-galactosamine + Globotriaosylceramide (R05963, EC 3.2.1.52). Catalysed by hexosaminidase: ACM0P6_13975.
GM3 <=> GM2. GM2 + H2O <=> GM3 + N-Acetyl-D-galactosamine (R06004, EC 3.2.1.52). Catalysed by hexosaminidase: ACM0P6_13975.
CDP-diacylglycerol <=> Phosphatidylglycerophosphate. CDP-diacylglycerol + sn-Glycerol 3-phosphate <=> CMP + Phosphatidylglycerophosphate (R01801, EC 2.7.8.5). Catalysed by CDP-diacylglycerol---glycerol-3-phosphate 3-phosphatidyltransferase: pgsA (ACM0P6_03960).
Cardiolipin <=> Phosphatidylglycerol. 2 Phosphatidylglycerol <=> Cardiolipin + Glycerol (R07390, EC 2.7.8.-). Catalysed by cardiolipin synthase A/B: cls (ACM0P6_04330).
D-Glucose 6-phosphate <=> D-Glucose. ATP + D-Glucose <=> ADP + D-Glucose 6-phosphate (R00299, EC 2.7.1.2). Catalysed by glucokinase: glk.
D-Glucose 6-phosphate <=> D-Fructose 6-phosphate (R00771, EC 5.3.1.9). Catalysed by transaldolase / glucose-6-phosphate isomerase: ACM0P6_10895.
Lactosylceramide sulfate <=> Gangliotriaosylceramide-II3 sulfate. Gangliotriaosylceramide-II3 sulfate + H2O <=> Lactosylceramide sulfate + N-Acetyl-D-galactosamine (R12963, EC 3.2.1.52). Catalysed by hexosaminidase: ACM0P6_13975.
Glutathione <=> Cys-Gly. Glutathione + H2O <=> Cys-Gly + L-Glutamate (R00494, EC 3.4.19.13). Catalysed by gamma-glutamyltranspeptidase / glutathione hydrolase: ggt (ACM0P6_06445), ACM0P6_12135.
Cys-Gly <=> Glycine + L-Cysteine. Cys-Gly + H2O <=> L-Cysteine + Glycine (R00899, EC 3.4.11.1). Catalysed by leucyl aminopeptidase: ACM0P6_05780, ACM0P6_13170.
Glutathione <=> (5-L-Glutamyl)-L-amino acid. Glutathione + L-Amino acid <=> Cys-Gly + (5-L-Glutamyl)-L-amino acid (R01262, EC 2.3.2.2). Catalysed by gamma-glutamyltranspeptidase / glutathione hydrolase: ggt, ACM0P6_12135.
Glutathione <=> R-S-Glutathione. RX + Glutathione <=> Halide + R-S-Glutathione (R03522, EC 2.5.1.18). Catalysed by glutathione S-transferase: ACM0P6_06725, ACM0P6_11760, ACM0P6_12195, ACM0P6_15380.
R-S-Glutathione <=> R-S-Cysteinylglycine. R-S-Glutathione + H2O <=> R-S-Cysteinylglycine + L-Glutamate (R03916, EC 2.3.2.2). Catalysed by gamma-glutamyltranspeptidase / glutathione hydrolase: ggt, ACM0P6_12135.
R-S-Cysteinylglycine <=> S-Substituted L-cysteine. R-S-Cysteinylglycine + H2O <=> S-Substituted L-cysteine + Glycine (R04951, EC 3.4.11.1). Catalysed by leucyl aminopeptidase: ACM0P6_05780, ACM0P6_13170.
Glutathione disulfide <=> Glutathione. 2 Glutathione + NADP+ <=> Glutathione disulfide + NADPH + H+ (R00115, EC 1.8.1.7). Catalysed by glutathione reductase (NADPH): gorA (ACM0P6_12465).
Glutathione disulfide <=> Glutathione. Hydrogen peroxide + 2 Glutathione <=> Glutathione disulfide + 2 H2O (R00274, EC 1.11.1.9). Catalysed by glutathione peroxidase: ACM0P6_12990.
Nitroalkane <=> Nitrite. Ethylnitronate + Oxygen + Reduced FMN <=> Acetaldehyde + Nitrite + FMN + H2O (R00025, EC 1.13.12.16). Catalysed by nitronate monooxygenase: ACM0P6_02410.
Peptide <=> L-Proline. Peptide + H2O <=> L-Proline + Peptide (R00135, EC 3.4.11.5). Catalysed by proline iminopeptidase: pip (ACM0P6_11820).
(R)-Malate <=> Pyruvate. (R)-Malate + NAD+ <=> Pyruvate + CO2 + NADH + H+ (R00215, EC 1.1.1.83). Catalysed by tartrate dehydrogenase/decarboxylase / D-malate dehydrogenase: ACM0P6_06920.
4-Hydroxy-2-oxoglutarate <=> Glyoxylate. 4-Hydroxy-2-oxoglutarate <=> Pyruvate + Glyoxylate (R00470, EC 4.1.3.42). Catalysed by 2-dehydro-3-deoxyphosphogluconate aldolase / (4S)-4-hydroxy-2-oxoglutarate aldolase: eda.
L-Asparagine <=> L-Aspartate. L-Asparagine + H2O <=> L-Aspartate + Ammonia (R00485, EC 3.5.1.1). Catalysed by L-asparaginase: ACM0P6_06590; L-asparaginase / beta-aspartyl-peptidase: ACM0P6_10725.
Nitrile <=> Ammonia. Nitrile + 2 H2O <=> Carboxylate + Ammonia (R00540, EC 3.5.5.1). Catalysed by nitrilase: ACM0P6_14775.
ITP <=> IMP. ITP + H2O <=> IMP + Diphosphate (R00720, EC 3.6.1.66). Catalysed by XTP/dITP diphosphohydrolase: rdgB; nucleoside triphosphate diphosphatase: mazG.
ITP <=> IDP. ATP + IDP <=> ADP + ITP (R00722, EC 2.7.4.6). Catalysed by nucleoside-diphosphate kinase: ndk.
Ethanol <=> Acetaldehyde. Ethanol + NAD+ <=> Acetaldehyde + NADH + H+ (R00754, EC 1.1.1.1). Catalysed by S-(hydroxymethyl)glutathione dehydrogenase / alcohol dehydrogenase: ACM0P6_00650, ACM0P6_03830, ACM0P6_16130; alcohol dehydrogenase, propanol-preferring: adhP, ACM0P6_11220.
2-(alpha-Hydroxyethyl)thiamine diphosphate <=> Acetaldehyde. Acetaldehyde + Thiamin diphosphate <=> 2-(alpha-Hydroxyethyl)thiamine diphosphate (R00755, EC 4.1.1.1). Catalysed by pyruvate decarboxylase: ACM0P6_07830.
Dolichyl phosphate D-mannose <=> GDP-mannose + Dolichyl phosphate. GDP-mannose + Dolichyl phosphate <=> GDP + Dolichyl phosphate D-mannose (R01009, EC 2.4.1.83). Catalysed by dolichol-phosphate mannosyltransferase: ACM0P6_11610.
D-Ribose <=> D-Ribose 5-phosphate. ATP + D-Ribose <=> ADP + D-Ribose 5-phosphate (R01051, EC 2.7.1.15). Catalysed by ribokinase: ACM0P6_08685.
ADP-ribose <=> D-Ribose 5-phosphate. ADP-ribose + H2O <=> AMP + D-Ribose 5-phosphate (R01054, EC 3.6.1.13, 3.6.1.-). Catalysed by ADP-ribose diphosphatase: ACM0P6_01370.
Acyl-[acyl-carrier protein] <=> trans-2,3-Dehydroacyl-[acyl-carrier protein]. Acyl-[acyl-carrier protein] + NADP+ <=> trans-2,3-Dehydroacyl-[acyl-carrier protein] + NADPH + H+ (R01404, EC 1.3.1.10). Catalysed by enoyl-[acyl-carrier protein] reductase I: fabI.
D-Xylonolactone <=> D-Xylonate. D-Xylonolactone + H2O <=> D-Xylonate (R02427, EC 3.1.1.110). Catalysed by xylono-1,5-lactonase: ACM0P6_12595.
Cob(I)alamin <=> Cobamide coenzyme. ATP + Cob(I)alamin <=> Triphosphate + Cobamide coenzyme (R01492, EC 2.5.1.17). Catalysed by cob(I)alamin adenosyltransferase: ACM0P6_05570; cob(I)alamin adenosyltransferase: cobO.
Pyridoxal <=> Pyridoxine. Pyridoxine + NADP+ <=> Pyridoxal + NADPH + H+ (R01708, EC 1.1.1.65). Catalysed by pyridoxine 4-dehydrogenase: ACM0P6_10200, ACM0P6_15385.
Pyridoxal <=> Pyridoxamine. Pyridoxamine + H2O + Oxygen <=> Pyridoxal + Ammonia + Hydrogen peroxide (R01710, EC 1.4.3.5). Catalysed by pyridoxamine 5'-phosphate oxidase: pdxH.
Pyridoxal <=> Pyridoxine. Pyridoxine + Oxygen <=> Pyridoxal + Hydrogen peroxide (R01711, EC 1.4.3.5). Catalysed by pyridoxamine 5'-phosphate oxidase: pdxH.
(R)-S-Lactoylglutathione <=> (R)-Lactate. (R)-S-Lactoylglutathione + H2O <=> Glutathione + (R)-Lactate (R01736, EC 3.1.2.6). Catalysed by hydroxyacylglutathione hydrolase: gloB (ACM0P6_05710), ACM0P6_11455.
2-Keto-D-gluconic acid <=> D-Gluconic acid. D-Gluconic acid + FAD <=> 2-Keto-D-gluconic acid + FADH2 (R01741, EC 1.1.99.3). Catalysed by gluconate 2-dehydrogenase alpha chain: ACM0P6_06515; gluconate 2-dehydrogenase gamma chain: ACM0P6_06520; gluconate 2-dehydrogenase (acceptor) , cytochrome c subunit: ACM0P6_06510.
O-Acetyl-L-homoserine <=> L-Homoserine. Acetyl-CoA + L-Homoserine <=> CoA + O-Acetyl-L-homoserine (R01776, EC 2.3.1.31). Catalysed by homoserine O-acetyltransferase/O-succinyltransferase: metX; homoserine O-succinyltransferase/O-acetyltransferase: ACM0P6_04515.
Imidazole-4-acetaldehyde <=> Imidazole-4-acetate. Imidazole-4-acetaldehyde + NAD+ + H2O <=> Imidazole-4-acetate + NADH + H+ (R04065, EC 1.2.1.3). Catalysed by aldehyde dehydrogenase (NAD+): ACM0P6_06930.
N-Methylhistamine <=> Methylimidazole acetaldehyde. N-Methylhistamine + H2O + Oxygen <=> Methylimidazole acetaldehyde + Ammonia + Hydrogen peroxide (R04674, EC 1.4.3.4). Catalysed by monoamine oxidase: ACM0P6_01480.
(S)-Lactaldehyde <=> (S)-Lactate. (S)-Lactaldehyde + NAD+ + H2O <=> (S)-Lactate + NADH + H+ (R01446, EC 1.2.1.22). Catalysed by lactaldehyde dehydrogenase / glycolaldehyde dehydrogenase: aldA.
Nicotinamide D-ribonucleotide <=> NAD+. NAD+ + H2O <=> AMP + Nicotinamide D-ribonucleotide (R00103, EC 3.6.1.9). Catalysed by nucleoside triphosphate diphosphatase: mazG.
Nicotinamide D-ribonucleotide <=> NAD+. ATP + Nicotinamide D-ribonucleotide <=> Diphosphate + NAD+ (R00137, EC 2.7.7.18). Catalysed by nicotinate-nucleotide adenylyltransferase: ACM0P6_11415.
Nicotinamide D-ribonucleotide <=> Nicotinate D-ribonucleotide. Nicotinamide D-ribonucleotide + H2O <=> Nicotinate D-ribonucleotide + Ammonia (R02322, EC 3.5.1.42). Catalysed by nicotinamide-nucleotide amidase: ACM0P6_04410.
2-Dehydro-3-deoxy-L-rhamnonate <=> 2,4-Diketo-3-deoxy-L-fuconate. 2-Dehydro-3-deoxy-L-rhamnonate + NAD+ <=> 2,4-Diketo-3-deoxy-L-fuconate + NADH + H+ (R11339, EC 1.1.1.401). Catalysed by 2-dehydro-3-deoxy-L-rhamnonate dehydrogenase (NAD+): ACM0P6_00755.
Deoxycytidine <=> Deoxyuridine. Deoxycytidine + H2O <=> Deoxyuridine + Ammonia (R02485, EC 3.5.4.5). Catalysed by cytidine deaminase: cdd.
(R)-Lactaldehyde <=> Methylglyoxal. (R)-Lactaldehyde + NAD+ <=> Methylglyoxal + NADH + H+ (R02527, EC 1.1.1.79). Catalysed by glyoxylate/hydroxypyruvate reductase: ACM0P6_06880, ACM0P6_13930, ACM0P6_15675.
(R)-S-Lactoylglutathione <=> Methylglyoxal. (R)-S-Lactoylglutathione <=> Glutathione + Methylglyoxal (R02530, EC 4.4.1.5). Catalysed by lactoylglutathione lyase: ACM0P6_12080, gloA (ACM0P6_12750).
beta-D-Fructose 6-phosphate <=> alpha-D-Glucose 6-phosphate. alpha-D-Glucose 6-phosphate <=> beta-D-Fructose 6-phosphate (R02740, EC 5.3.1.9). Catalysed by transaldolase / glucose-6-phosphate isomerase: ACM0P6_10895.
2-Deoxy-D-ribose 5-phosphate <=> Deoxyribose. 2-Deoxy-D-ribose 5-phosphate + ADP <=> Deoxyribose + ATP (R02750, EC 2.7.1.15). Catalysed by ribokinase: ACM0P6_08685.
3-Oxoacyl-[acyl-carrier protein] <=> (3R)-3-Hydroxyacyl-[acyl-carrier protein]. (3R)-3-Hydroxyacyl-[acyl-carrier protein] + NADP+ <=> 3-Oxoacyl-[acyl-carrier protein] + NADPH + H+ (R02767, EC 1.1.1.100). Catalysed by 3-oxoacyl-[acyl-carrier protein] reductase: fabG, ACM0P6_03740.
(3R)-3-Hydroxyacyl-[acyl-carrier protein] <=> trans-2,3-Dehydroacyl-[acyl-carrier protein]. (3R)-3-Hydroxyacyl-[acyl-carrier protein] <=> trans-2,3-Dehydroacyl-[acyl-carrier protein] + H2O (R10208, EC 4.2.1.59). Catalysed by 3-hydroxyacyl-[acyl-carrier-protein] dehydratase: fabZ.
UDP-N-acetylmuramoyl-L-alanine <=> UDP-N-acetylmuramoyl-L-alanyl-D-glutamate. ATP + UDP-N-acetylmuramoyl-L-alanine + D-Glutamate <=> ADP + Orthophosphate + UDP-N-acetylmuramoyl-L-alanyl-D-glutamate (R02783, EC 6.3.2.9). Catalysed by UDP-N-acetylmuramoylalanine--D-glutamate ligase: murD (ACM0P6_04735).
UDP-N-acetylmuramoyl-L-alanyl-gamma-D-glutamyl-L-lysine <=> UDPMurNAc(oyl-L-Ala-D-gamma-Glu-L-Lys-D-Ala-D-Ala). ATP + UDP-N-acetylmuramoyl-L-alanyl-gamma-D-glutamyl-L-lysine + D-Alanyl-D-alanine <=> ADP + Orthophosphate + UDPMurNAc(oyl-L-Ala-D-gamma-Glu-L-Lys-D-Ala-D-Ala) (R04573, EC 6.3.2.10). Catalysed by UDP-N-acetylmuramoyl-tripeptide--D-alanyl-D-alanine ligase: ACM0P6_04725.
UDPMurNAc(oyl-L-Ala-D-gamma-Glu-L-Lys-D-Ala-D-Ala) <=> MurAc(oyl-L-Ala-D-gamma-Glu-L-Lys-D-Ala-D-Ala)-diphospho-undecaprenol. UDPMurNAc(oyl-L-Ala-D-gamma-Glu-L-Lys-D-Ala-D-Ala) + di-trans,poly-cis-Undecaprenyl phosphate <=> UMP + MurAc(oyl-L-Ala-D-gamma-Glu-L-Lys-D-Ala-D-Ala)-diphospho-undecaprenol (R05629, EC 2.7.8.13). Catalysed by phospho-N-acetylmuramoyl-pentapeptide-transferase: mraY.
MurAc(oyl-L-Ala-D-gamma-Glu-L-Lys-D-Ala-D-Ala)-diphospho-undecaprenol <=> Undecaprenyl-diphospho-N-acetylmuramoyl-(N-acetylglucosamine)-L-alanyl-gamma-D-glutamyl-L-lysyl-D-alanyl-D-alanine. MurAc(oyl-L-Ala-D-gamma-Glu-L-Lys-D-Ala-D-Ala)-diphospho-undecaprenol + UDP-N-acetyl-alpha-D-glucosamine <=> Undecaprenyl-diphospho-N-acetylmuramoyl-(N-acetylglucosamine)-L-alanyl-gamma-D-glutamyl-L-lysyl-D-alanyl-D-alanine + UDP (R05662, EC 2.4.1.227). Catalysed by UDP-N-acetylglucosamine--N-acetylmuramyl-(pentapeptide) pyrophosphoryl-undecaprenol N-acetylglucosamine transferase: murG.
XTP <=> Xanthosine 5'-phosphate. XTP + H2O <=> Xanthosine 5'-phosphate + Diphosphate (R02720, EC 3.6.1.66). Catalysed by XTP/dITP diphosphohydrolase: rdgB.
5-Hydroxyindoleacetaldehyde <=> Serotonin. Serotonin + H2O + Oxygen <=> 5-Hydroxyindoleacetaldehyde + Ammonia + Hydrogen peroxide (R02908, EC 1.4.3.4). Catalysed by monoamine oxidase: ACM0P6_01480.
D-Sorbitol <=> L-Sorbose. D-Sorbitol + FAD <=> FADH2 + L-Sorbose (R02925, EC 1.1.99.21). Catalysed by D-sorbitol/glycerol dehydrogenase (acceptor) large subunit: ACM0P6_01465.
Pantetheine <=> Pantetheine 4'-phosphate. ATP + Pantetheine <=> ADP + Pantetheine 4'-phosphate (R02971, EC 2.7.1.33). Catalysed by type I pantothenate kinase: coaA.
UDP-N-acetylmuramoyl-L-alanine <=> UDP-N-acetylmuramate. ATP + UDP-N-acetylmuramate + L-Alanine <=> ADP + Orthophosphate + UDP-N-acetylmuramoyl-L-alanine (R03193, EC 6.3.2.8). Catalysed by UDP-N-acetylmuramate--alanine ligase: murC (ACM0P6_04750).
4-Trimethylammoniobutanal <=> 4-Trimethylammoniobutanoate. 4-Trimethylammoniobutanal + NAD+ + H2O <=> 4-Trimethylammoniobutanoate + NADH + H+ (R03283, EC 1.2.1.3). Catalysed by aldehyde dehydrogenase (NAD+): ACM0P6_06930.
2',3'-Cyclic AMP <=> 3'-AMP. 2',3'-Cyclic AMP + H2O <=> 3'-AMP (R03537, EC 3.1.4.16). Catalysed by 2',3'-cyclic-nucleotide 2'-phosphodiesterase: ACM0P6_11045.
2',3'-Cyclic UMP <=> 3'-UMP. 2',3'-Cyclic UMP + H2O <=> 3'-UMP (R03538, EC 3.1.4.16). Catalysed by 2',3'-cyclic-nucleotide 2'-phosphodiesterase: ACM0P6_11045.
Carbamate <=> Carbamoyl phosphate. ATP + Carbamate <=> ADP + Carbamoyl phosphate (R01395, EC 6.3.5.5). Catalysed by carbamoyl-phosphate synthase large subunit: carB; carbamoyl-phosphate synthase small subunit: carA.
L-Selenocysteine <=> L-Alanine + Hydrogen selenide. L-Selenocysteine + Reduced acceptor <=> Hydrogen selenide + L-Alanine + Acceptor (R03599, EC 4.4.1.16). Catalysed by cysteine desulfurase / selenocysteine lyase: ACM0P6_05300.
Aminoacetone <=> Methylglyoxal. Aminoacetone + H2O + Oxygen <=> Methylglyoxal + Ammonia + Hydrogen peroxide (R02529, EC 1.4.3.4). Catalysed by monoamine oxidase: ACM0P6_01480.
Phylloquinone <=> Phylloquinol. Phylloquinone + NADH + H+ <=> Phylloquinol + NAD+ (R03816, EC 1.6.5.2). Catalysed by NAD(P)H dehydrogenase (quinone): wrbA.
Glutaminyl-tRNA <=> L-Glutamyl-tRNA(Gln). Glutaminyl-tRNA + L-Glutamate + Orthophosphate + ADP <=> L-Glutamyl-tRNA(Gln) + L-Glutamine + ATP + H2O (R03905, EC 6.3.5.7). Catalysed by aspartyl-tRNA(Asn)/glutamyl-tRNA(Gln) amidotransferase subunit A: gatA (ACM0P6_03050), ACM0P6_13290, ACM0P6_15690, ACM0P6_15695; aspartyl-tRNA(Asn)/glutamyl-tRNA(Gln) amidotransferase subunit B: gatB (ACM0P6_03045); aspartyl-tRNA(Asn)/glutamyl-tRNA(Gln) amidotransferase subunit C: gatC (ACM0P6_03055).
2',3'-Cyclic CMP <=> 3'-CMP. 2',3'-Cyclic CMP + H2O <=> 3'-CMP (R03929, EC 3.1.4.16). Catalysed by 2',3'-cyclic-nucleotide 2'-phosphodiesterase: ACM0P6_11045.
Globoside <=> alpha-D-Galactosyl-(1->4)-beta-D-galactosyl-(1->4)-beta-D-glucosyl-(1<->1)-ceramide. alpha-D-Galactosyl-(1->4)-beta-D-galactosyl-(1->4)-beta-D-glucosyl-(1<->1)-ceramide + N-Acetyl-D-galactosamine <=> Globoside + H2O (R04184, EC 3.2.1.52). Catalysed by hexosaminidase: ACM0P6_13975.
O-1-Alk-1-enyl-2-acyl-sn-glycero-3-phosphoethanolamine <=> 1-Alkenyl-2-acylglycerol. O-1-Alk-1-enyl-2-acyl-sn-glycero-3-phosphoethanolamine + H2O <=> 1-Alkenyl-2-acylglycerol + Ethanolamine phosphate (R07381, EC 3.1.4.3). Catalysed by phospholipase C: ACM0P6_14270.
N-Acetyl-D-galactosaminyl-(N-acetylneuraminyl)-D-galactosyl-D-glucosylceramide <=> GM3. N-Acetyl-D-galactosaminyl-(N-acetylneuraminyl)-D-galactosyl-D-glucosylceramide + H2O <=> GM3 + N-Acetyl-D-galactosamine (R04586, EC 3.2.1.52). Catalysed by hexosaminidase: ACM0P6_13975.
Phenylpropanoate <=> cis-3-(Carboxy-ethyl)-3,5-cyclo-hexadiene-1,2-diol. Phenylpropanoate + Oxygen + NADH + H+ <=> cis-3-(Carboxy-ethyl)-3,5-cyclo-hexadiene-1,2-diol + NAD+ (R06782, EC 1.14.12.19). Catalysed by 3-phenylpropionate/trans-cinnamate dioxygenase ferredoxin reductase component: ACM0P6_15590.
5-Hydroxyindoleacetaldehyde <=> 5-Hydroxyindoleacetate. 5-Hydroxyindoleacetaldehyde + NAD+ + H2O <=> 5-Hydroxyindoleacetate + H+ + NADH (R04903, EC 1.2.1.3). Catalysed by aldehyde dehydrogenase (NAD+): ACM0P6_06930.
5-Hydroxykynurenamine <=> 4,6-Dihydroxyquinoline. 5-Hydroxykynurenamine + H2O + Oxygen <=> 4,6-Dihydroxyquinoline + Ammonia + Hydrogen peroxide + H2O (R04908, EC 1.4.3.4). Catalysed by monoamine oxidase: ACM0P6_01480.
5-Hydroxykynurenamine <=> 5-Hydroxykynurenine. 5-Hydroxykynurenamine + CO2 <=> 5-Hydroxykynurenine (R04909, EC 4.1.1.28). Catalysed by aromatic-L-amino-acid/L-tryptophan decarboxylase: ACM0P6_03245.
L-Selenocystathionine <=> Selenohomocysteine. L-Selenocystathionine + H2O <=> Selenohomocysteine + Ammonia + Pyruvate (R04941, EC 4.4.1.13). Catalysed by cysteine-S-conjugate beta-lyase: metC.
Selenohomocysteine <=> L-Selenomethionine. Selenohomocysteine + 5-Methyltetrahydropteroyltri-L-glutamate <=> L-Selenomethionine + Tetrahydropteroyltri-L-glutamate (R09365, EC 2.1.1.13). Catalysed by 5-methyltetrahydrofolate--homocysteine methyltransferase: metH.
L-Selenomethionine <=> Selenomethionyl-tRNA(Met). ATP + L-Selenomethionine + tRNA(Met) <=> AMP + Diphosphate + Selenomethionyl-tRNA(Met) (R04773, EC 6.1.1.10). Catalysed by methionyl-tRNA synthetase: metG (ACM0P6_04010).
GA2 <=> Lactosylceramide. GA2 + H2O <=> Lactosylceramide + N-Acetyl-D-galactosamine (R03492, EC 3.2.1.52). Catalysed by hexosaminidase: ACM0P6_13975.
2',3'-Cyclic GMP <=> Guanosine 3'-phosphate. 2',3'-Cyclic GMP + H2O <=> Guanosine 3'-phosphate (R05135, EC 3.1.4.16). Catalysed by 2',3'-cyclic-nucleotide 2'-phosphodiesterase: ACM0P6_11045.
trans-3-Chloroacrylic acid <=> trans-3-Chloroallyl aldehyde. trans-3-Chloroallyl aldehyde + H2O <=> trans-3-Chloroacrylic acid + 2 H+ (R05237, EC 1.2.1.3). Catalysed by aldehyde dehydrogenase (NAD+): ACM0P6_06930.
trans-3-Chloroallyl aldehyde <=> trans-3-Chloro-2-propene-1-ol. trans-3-Chloro-2-propene-1-ol + NAD+ <=> trans-3-Chloroallyl aldehyde + NADH + H+ (R05233, EC 1.1.1.1). Catalysed by S-(hydroxymethyl)glutathione dehydrogenase / alcohol dehydrogenase: ACM0P6_00650, ACM0P6_03830, ACM0P6_16130; alcohol dehydrogenase, propanol-preferring: adhP, ACM0P6_11220.
cis-3-Chloroacrylic acid <=> cis-3-Chloroallyl aldehyde. cis-3-Chloroallyl aldehyde + H2O <=> cis-3-Chloroacrylic acid + 2 H+ (R05238, EC 1.2.1.3). Catalysed by aldehyde dehydrogenase (NAD+): ACM0P6_06930.
cis-3-Chloroallyl aldehyde <=> cis-3-Chloro-2-propene-1-ol. cis-3-Chloro-2-propene-1-ol + NAD+ <=> cis-3-Chloroallyl aldehyde + NADH + H+ (R05234, EC 1.1.1.1). Catalysed by S-(hydroxymethyl)glutathione dehydrogenase / alcohol dehydrogenase: ACM0P6_00650, ACM0P6_03830, ACM0P6_16130; alcohol dehydrogenase, propanol-preferring: adhP, ACM0P6_11220.
Chloroacetic acid <=> Chloroacetaldehyde. Chloroacetaldehyde + NAD+ + H2O <=> Chloroacetic acid + NADH + H+ (R05286, EC 1.2.1.3). Catalysed by aldehyde dehydrogenase (NAD+): ACM0P6_06930.
Chloroacetic acid <=> Glycolate. Chloroacetic acid + H2O <=> Glycolate + Hydrochloric acid (R05287, EC 3.8.1.2, 3.8.1.3). Catalysed by 2-haloacid dehalogenase: ACM0P6_06915; haloacetate dehalogenase: ACM0P6_00355, ACM0P6_14925.
cis-2-Chloro-4-carboxymethylenebut-2-en-1,4-olide <=> 2-Chloromaleylacetate. cis-2-Chloro-4-carboxymethylenebut-2-en-1,4-olide + H2O <=> 2-Chloromaleylacetate (R05511, EC 3.1.1.45). Catalysed by carboxymethylenebutenolidase: ACM0P6_03655.
Cobalt-precorrin 3 <=> Cobalt-precorrin 4. Cobalt-precorrin 3 + S-Adenosyl-L-methionine <=> Cobalt-precorrin 4 + S-Adenosyl-L-homocysteine (R05809, EC 2.1.1.131). Catalysed by precorrin-3B C17-methyltransferase / cobalt-factor III methyltransferase: cobJ.
(R,R)-Tartaric acid <=> 2-Hydroxy-3-oxosuccinate. (R,R)-Tartaric acid + NAD+ <=> 2-Hydroxy-3-oxosuccinate + NADH + H+ (R06180, EC 1.1.1.93). Catalysed by tartrate dehydrogenase/decarboxylase / D-malate dehydrogenase: ACM0P6_06920.
D-Sorbitol <=> L-Sorbose. D-Sorbitol + NADP+ <=> L-Sorbose + NADPH + H+ (R07346, EC 1.1.1.289). Catalysed by sorbose reductase: ACM0P6_03430, ACM0P6_10835.
4-Fluoromuconolactone <=> 2-Maleylacetate. 4-Fluoromuconolactone + H2O <=> 2-Maleylacetate + Hydrofluoric acid (R08121, EC 3.1.1.45). Catalysed by carboxymethylenebutenolidase: ACM0P6_03655.
Ethanol <=> Acetaldehyde. Ethanol + Ubiquinone <=> Acetaldehyde + Ubiquinol (R09479, EC 1.1.5.5). Catalysed by alcohol dehydrogenase (quinone), dehydrogenase subunit: ACM0P6_13120; alcohol dehydrogenase (quinone), cytochrome c subunit: ACM0P6_13115.
Linamarin <=> Acetone cyanohydrin. Linamarin + H2O <=> Acetone cyanohydrin + beta-D-Glucose (R10040, EC 3.2.1.21). Catalysed by beta-glucosidase: ACM0P6_11655, ACM0P6_12360.
L-Allothreonine <=> L-2-Amino-3-oxobutanoic acid. L-Allothreonine + NADP+ <=> L-2-Amino-3-oxobutanoic acid + NADPH + H+ (R10851, EC 1.1.1.381). Catalysed by 3-hydroxy acid dehydrogenase / malonic semialdehyde reductase: ACM0P6_06485.
(S)-2-Aminobutanoate <=> 2-Oxobutanoate. (S)-2-Aminobutanoate + 2-Oxoglutarate <=> 2-Oxobutanoate + L-Glutamate (R10991, EC 2.6.1.42). Catalysed by branched-chain amino acid aminotransferase: ACM0P6_09510, ACM0P6_10475.
(S)-2-Aminobutanoate <=> gamma-L-Glutamyl-L-2-aminobutyrate. ATP + L-Glutamate + (S)-2-Aminobutanoate <=> ADP + Orthophosphate + gamma-L-Glutamyl-L-2-aminobutyrate (R10993, EC 6.3.2.2). Catalysed by glutamate---cysteine ligase: ACM0P6_03640.
gamma-L-Glutamyl-L-2-aminobutyrate <=> Ophthalmate. ATP + gamma-L-Glutamyl-L-2-aminobutyrate + Glycine <=> ADP + Orthophosphate + Ophthalmate (R10994, EC 6.3.2.3). Catalysed by glutathione synthase: gshB.
Isomaltose <=> D-Glucose. Isomaltose + H2O <=> alpha-D-Glucose + D-Glucose (R01718, EC 3.2.1.10). Catalysed by oligo-1,6-glucosidase: ACM0P6_15365.
Oxamate <=> Oxalate. Oxamate + H2O <=> Oxalate + Ammonia (R11617, EC 3.5.1.126). Catalysed by oxamate amidohydrolase: ACM0P6_13295.
H. pylori KDO2-lipid IVA <=> Stearoyl-KDO2-lipid IVA. Octadecanoyl-[acyl-carrier protein] + H. pylori KDO2-lipid IVA <=> Stearoyl-KDO2-lipid IVA + Acyl-carrier protein (R12193, EC 2.3.1.-). Catalysed by Kdo2-lipid IVA lauroyltransferase/acyltransferase: ACM0P6_03610.
Acyl-[acyl-carrier protein] <=> Acyl phosphate. Acyl-[acyl-carrier protein] + Orthophosphate <=> Acyl phosphate + Acyl-carrier protein (R12240, EC 2.3.1.274). Catalysed by phosphate acyltransferase: plsX (ACM0P6_05395).
Daidzin <=> Daidzein. Daidzin + H2O <=> Daidzein + beta-D-Glucose (R13051, EC 3.2.1.21). Catalysed by beta-glucosidase: ACM0P6_11655, ACM0P6_12360.
Acyl-[acyl-carrier protein] + Malonyl-[acyl-carrier protein] <=> 3-Oxoacyl-[acyl-carrier protein] + CO2 + Acyl-carrier protein (R02768, EC 2.3.1.179, 2.3.1.41). Catalysed by 3-oxoacyl-[acyl-carrier-protein] synthase I: ACM0P6_08645; 3-oxoacyl-[acyl-carrier-protein] synthase II: fabF.

## Other genes on the map
petA (ACM0P6_08795): (GenBank) ubiquinol-cytochrome c reductase iron-sulfur subunit [K00411; EC 7.1.1.8]
ACM0P6_09440: cytochrome b [K00412]
ACM0P6_13055: cytochrome c1 [K00413]
ACM0P6_09480: hypothetical protein [K02109]
atpA (ACM0P6_08060): (GenBank) F0F1 ATP synthase subunit alpha [K02111; EC 7.1.2.2, 7.2.2.1]
atpD (ACM0P6_08050): (GenBank) F0F1 ATP synthase subunit beta [K02112; EC 7.1.2.2, 7.2.2.1]
atpH (ACM0P6_08065): (GenBank) ATP synthase F1 subunit delta [K02113]
atpC (ACM0P6_08045): (GenBank) ATP synthase F1 subunit epsilon [K02114]
ACM0P6_08055: F0F1 ATP synthase subunit gamma [K02115]
ACM0P6_12925: cbb3-type cytochrome c oxidase subunit I [K02274; EC 7.1.1.9]
cyoC (ACM0P6_13145): (GenBank) cytochrome o ubiquinol oxidase subunit III [K02299]
cyoD (ACM0P6_13150): (GenBank) cytochrome o ubiquinol oxidase subunit IV [K02300]
ACM0P6_04715: peptidoglycan D,D-transpeptidase FtsI family protein [K03587; EC 3.4.16.4]
ACM0P6_01220: NAD(P)/FAD-dependent oxidoreductase [K03885; EC 1.6.5.9]
ACM0P6_01275: NAD(P)/FAD-dependent oxidoreductase [K03885; EC 1.6.5.9]
ACM0P6_10205: penicillin-binding protein 1A [K05366; EC 2.4.99.28, 3.4.16.4]
mrdA (ACM0P6_11900): (GenBank) penicillin-binding protein 2 [K05515; EC 3.4.16.4]
ACM0P6_04025: D-alanyl-D-alanine carboxypeptidase family protein [K07258; EC 3.4.16.4]
ACM0P6_06455: D-alanyl-D-alanine carboxypeptidase family protein [K07258; EC 3.4.16.4]
ACM0P6_03185: c-type cytochrome [K08738]
ACM0P6_01850: AGE family epimerase/isomerase [K18479; EC 5.3.1.31]
ACM0P6_00590: alpha-hydroxy acid oxidase [K29125; EC 1.1.5.15]

## Modules complete in this genome
Valine/isoleucine biosynthesis, pyruvate => valine / 2-oxobutanoate => isoleucine (M00019)
Serine biosynthesis, glycerate-3P => serine (M00020)
Cysteine biosynthesis, serine => cysteine (M00021)
Shikimate pathway, phosphoenolpyruvate + erythrose-4P => chorismate (M00022)
Tryptophan biosynthesis, chorismate => tryptophan (M00023)
Histidine biosynthesis, PRPP => histidine (M00026)
Ornithine biosynthesis, glutamate => ornithine (M00028)
De novo purine biosynthesis, PRPP + glutamine => IMP (M00048)
Adenine ribonucleotide biosynthesis, IMP => ADP,ATP (M00049)
Guanine ribonucleotide biosynthesis, IMP => GDP,GTP (M00050)
Pyrimidine ribonucleotide biosynthesis, UMP => UDP/UTP,CDP/CTP (M00052)
Deoxyribonucleotide biosynthesis, ADP/GDP/CDP/UDP => dATP/dGTP/dCTP/dUTP (M00053)
Histidine degradation, histidine => N-formiminoglutamate => glutamate (M00045)
NADH:quinone oxidoreductase, prokaryotes (M00144)
Succinate dehydrogenase, prokaryotes (M00149)
Citrate cycle, first carbon oxidation, oxaloacetate => 2-oxoglutarate (M00010)
Citrate cycle, second carbon oxidation, 2-oxoglutarate => oxaloacetate (M00011)
Glycolysis, core module involving three-carbon compounds (M00002)
Pentose phosphate pathway (Pentose phosphate cycle) (M00004)
PRPP biosynthesis, ribose-5P => PRPP (M00005)
Pentose phosphate pathway, oxidative phase, glucose-6P => ribulose-5P (M00006)
NAD biosynthesis, aspartate => quinolinate => NAD (M00115)
Glutathione biosynthesis, glutamate => glutathione (M00118)
Pentose phosphate pathway, non-oxidative phase, fructose-6P => ribose-5P (M00007)
Entner-Doudoroff pathway, glucose-6P => glyceraldehyde-3P + pyruvate (M00008)
Citrate cycle (TCA cycle, Krebs cycle) (M00009)
Proline biosynthesis, glutamate => proline (M00015)
Lysine biosynthesis, succinyl-DAP pathway, aspartate => lysine (M00016)
Threonine biosynthesis, aspartate => homoserine => threonine (M00018)
Coenzyme A biosynthesis, pantothenate => CoA (M00120)
Cobalamin biosynthesis, cobyrinate a,c-diamide => cobalamin (M00122)
Biotin biosynthesis, pimeloyl-ACP/CoA => biotin (M00123)
Cytochrome bc1 complex respiratory unit (M00151)
UDP-Glc biosynthesis, Glc => UDP-Glc (M00549)
Galactonate degradation, De Ley-Doudoroff pathway, galactonate => glycerate-3P (M00552)
Glycine cleavage system (M00621)
Cytochrome o ubiquinol oxidase (M00417)
Isoleucine biosynthesis, threonine => 2-oxobutanoate => isoleucine (M00570)
Pimeloyl-ACP biosynthesis, BioC-BioH pathway, malonyl-ACP => pimeloyl-ACP (M00572)
F-type ATPase, prokaryotes and chloroplasts (M00157)
Phosphate acetyltransferase-acetate kinase pathway, acetyl-CoA => acetate (M00579)
Leucine biosynthesis, 2-oxoisovalerate => 2-oxoisocaproate (M00432)
Fatty acid biosynthesis, initiation (M00082)
Fatty acid biosynthesis, elongation (M00083)
Pyruvate oxidation, pyruvate => acetyl-CoA (M00307)
Phosphatidylcholine (PC) biosynthesis, PE => PC (M00091)
Phosphatidylethanolamine (PE) biosynthesis, PA => PS => PE (M00093)
Arginine biosynthesis, ornithine => arginine (M00844)
dTDP-L-Rha biosynthesis, Glc-1P => dTDP-L-Rha (M00793)
Lipoic acid biosynthesis, plants and bacteria, octanoyl-ACP => dihydrolipoyl-E2/H (M00881)
Molybdenum cofactor biosynthesis, GTP => molybdenum cofactor (M00880)
Pyrimidine deoxyribonucleotide biosynthesis, UDP => dTTP (M00938)
Proline degradation, proline => glutamate (M00970)
UDP-GlcNAc biosynthesis, prokaryotes, Fru-6P => UDP-GlcNAc (M00909)
Thiamine salvage pathway, HMP/HET => TMP (M00899)
UDP-MurNAc biosynthesis, Fru-6P => UDP-MurNAc (M00995)
PreQ1 biosynthesis, GTP => 7-Aminomethyl-7-deazaguanine (M00988)
UDP-GlcA/GalA biosynthesis, UDP-Glc => UDP-GlcA => UDP-GalA (M00999)
GDP-Man biosynthesis, Fru-6P => GDP-Man (M01000)
